One subsystem of SGB_021 (petemeng/metagenomics-best-practices), a genome-scale metabolic model of an organism or community that the file does not name: 4 reactions and 3 genes.

- H2O + ATP → Phosphate + H+ + ADP in the cytosol. ATP phosphohydrolase (protein-secreting) (EC 7.1.2.2), encoded by SGB_021__k141_45155_31 or SGB_021__k141_29932_16. KEGG R00086; MetaNetX MNXR96131.
- H2O + UDP-N-acetylglucosamine → UDP + N-Acetyl-D-mannosamine in the cytosol. UDP-N-acetyl-D-glucosamine 2-epimerase (EC 5.1.3.14), encoded by SGB_021__k141_40708_11. KEGG R00414; MetaNetX MNXR105025.
- UDP-N-acetylglucosamine ⇌ UDP-N-acetyl-D-mannosamine in the cytosol. UDP-N-acetyl-D-glucosamine 2-epimerase (EC 5.1.3.14), encoded by SGB_021__k141_40708_11. MetaNetX MNXR105024.
- H2O + UDP-N-acetyl-D-mannosamine → UDP + N-Acetyl-D-mannosamine in the cytosol. N-acetyl-D-mannosamine N-acetylmannosaminohydrolase (EC 5.1.3.14), encoded by SGB_021__k141_40708_11. MetaNetX MNXR107680.

Genes: SGB_021__k141_45155_31, SGB_021__k141_29932_16, SGB_021__k141_40708_11

Subsystem: poly(glycerol phosphate) wall teichoic acid biosynthesis